One subsystem of AGORA2 Campylobacter jejuni subsp jejuni 04197, a genome-scale metabolic model of Campylobacter jejuni subsp jejuni 04197, version 2.01: 5 reactions and 4 genes.

1. Alanyl Aminopeptidase (Cys-Gly), EC 3.4.11.1, 3.4.11.2, 3.4.11.23, 3.4.13.-, 3.4.13.18
   L-cysteinylglycine + H2O => L-cysteine + Glycine  (cytosol)
   Genes: CJMHH4_RS00160 or CJMHH4_RS06535 or CJMHH4_RS04970
   Rhea 28786; KEGG R00899; MetaNetX MNXR95828

2. Gamma-Glutamylcysteine Synthetase, EC 6.3.2.2
   ATP + L-cysteine + L-glutamate => ADP + gamma-L-Glutamyl-L-cysteine + H+ + phosphate  (cytosol)
   Rhea 13288; KEGG R00894; MetaNetX MNXR100074

3. Glutathione Synthetase, EC 6.3.2.3
   ATP + gamma-L-Glutamyl-L-cysteine + Glycine => ADP + Reduced glutathione + H+ + phosphate  (cytosol)
   Rhea 13560; KEGG R00497; MetaNetX MNXR100450

4. Gamma-glutamyltransferase, EC 2.3.2.2
   L-cysteinylglycine + L-glutamate => Reduced glutathione + H2O  (cytosol)
   MetaNetX MNXR31648

5. trypanothione:hydroperoxide oxidoreductase
   N1,N8-Bis(glutathionyl)spermidine + Hydroperoxide <=> H2O + ROH + Trypanothione disulfide  (cytosol)
   Genes: WP_002854561.1

Subsystem: Glutathione metabolism